Prokaryote_Universal (emmamglass/reconstructor): Escherichia coli serotype O9a O-antigen biosynthesis
Organism: an organism or community that the file does not name
6 reactions.
The model file names no subsystems; reactions are grouped by the subsystem or pathway that their identifiers have in BiGG, VMH, KEGG or MetaCyc, so a group may be only a fragment of its pathway.

- GDP-mannose + Undecaprenyl diphospho N-acetyl-glucosamine ⇌ GDP + 2-acetamido-2-deoxy-3-O-alpha-D-mannopyranosyl-1-O-{[({[(2Z,6Z,10Z,14Z,18Z,22Z,26Z,30Z,34E,38E)-3,7,11,15,19,23,27,31,35,39,43-undecamethyltetratetraconta-2,6,10,14,18,22,26,30,34,38,42-undecaen-1-yl]oxy}phosphinato)oxy]phosphinato}-alpha-D-glucopyranose in the cytosol. rxn40767_c (EC 2.4.1.348), no gene assigned.
- GDP-mannose + 2-acetamido-2-deoxy-3-O-alpha-D-mannopyranosyl-1-O-{[({[(2Z,6Z,10Z,14Z,18Z,22Z,26Z,30Z,34E,38E)-3,7,11,15,19,23,27,31,35,39,43-undecamethyltetratetraconta-2,6,10,14,18,22,26,30,34,38,42-undecaen-1-yl]oxy}phosphinato)oxy]phosphinato}-alpha-D-glucopyranose ⇌ GDP + Man2-GlcNAc-PP-undecaprenol in the cytosol. rxn42607_c (EC 2.4.1.349), no gene assigned.
- GDP-mannose + Man2-GlcNAc-PP-undecaprenol ⇌ GDP + Man3-GlcNAc-PP-undecaprenol in the cytosol. rxn46588_c, no gene assigned.
- 4 GDP-mannose + Man3-GlcNAc-PP-undecaprenol ⇌ 4 GDP + alpha-D-Man-(1->3)-alpha-D-Man-(1->3)-alpha-D-Man-(1->2)-alpha-D-Man-(1->2)-alpha-D-Man-(1->3)-alpha-D-Man-(1->3)-alpha-Man-(1->3)-alpha-D-GlcNAc-diphospho-ditrans,octacis-undecaprenol in the cytosol. rxn47878_c, no gene assigned.
- ATP + alpha-D-Man-(1->2)-alpha-D-Man-(1->2)-[alpha-D-Man-(1->3)-alpha-D-Man-(1->3)-alpha-D-Man-(1->2)-alpha-D-Man-(1->2)]n-alpha-D-Man-(1->3)-alpha-D-Man-(1->3)-alpha-D-Man-(1->3)-alpha-D-GlcNAc-PP-Und ⇌ ADP + H+ + 3-O-phospho-alpha-D-Man-(1->2)-alpha-D-Man-(1->2)-alpha-D-Man-(1->3)-alpha-D-Man-(1->3)-[alpha-D-Man-(1->2)-alpha-D-Man-(1->2)-alpha-D-Man-(1->3)-alpha-D-Man-(1->3)]n-alpha-D-Man-(1->3)-alpha-D-Man-(1->3)-alpha-D-GlcNAc-PP-Und in the cytosol. rxn42601_c (EC 2.7.1.181), no gene assigned.
- S-Adenosyl-L-methionine + 3-O-phospho-alpha-D-Man-(1->2)-alpha-D-Man-(1->2)-alpha-D-Man-(1->3)-alpha-D-Man-(1->3)-[alpha-D-Man-(1->2)-alpha-D-Man-(1->2)-alpha-D-Man-(1->3)-alpha-D-Man-(1->3)]n-alpha-D-Man-(1->3)-alpha-D-Man-(1->3)-alpha-D-GlcNAc-PP-Und ⇌ S-Adenosyl-homocysteine + 3-O-methylphospho-alpha-D-Man-(1->2)-alpha-D-Man-(1->2)-[alpha-D-Man-(1->3)-alpha-D-Man-(1->3)-alpha-D-Man-(1->2)-alpha-D-Man-(1->2)]n-[alpha-D-Man-(1->3)]3-alpha-D-GlcNAc-diphospho-ditrans,octacis-undecaprenol in the cytosol. rxn44947_c (EC 2.1.1.294), no gene assigned.